UNC13B protein (gene UNC13B, UniProt Q2NKJ5, HMDBP10966, locus 9p13.3) (part 2 of 2)

Organism: Homo sapiens

Associated metabolites
DG(20:3(8Z,11Z,14Z)/20:3(8Z,11Z,14Z)/0:0); DG(20:3(8Z,11Z,14Z)/20:4(5Z,8Z,11Z,14Z)/0:0); DG(20:3(8Z,11Z,14Z)/20:4(8Z,11Z,14Z,17Z)/0:0); DG(20:3(8Z,11Z,14Z)/20:5(5Z,8Z,11Z,14Z,17Z)/0:0); DG(20:3(8Z,11Z,14Z)/22:0/0:0); DG(20:3(8Z,11Z,14Z)/22:1(13Z)/0:0); DG(20:3(8Z,11Z,14Z)/22:2(13Z,16Z)/0:0); DG(20:3(8Z,11Z,14Z)/22:4(7Z,10Z,13Z,16Z)/0:0); DG(20:3(8Z,11Z,14Z)/22:5(4Z,7Z,10Z,13Z,16Z)/0:0); DG(20:3(8Z,11Z,14Z)/22:5(7Z,10Z,13Z,16Z,19Z)/0:0); DG(20:3(8Z,11Z,14Z)/22:6(4Z,7Z,10Z,13Z,16Z,19Z)/0:0); DG(20:3(8Z,11Z,14Z)/24:0/0:0); DG(20:3(8Z,11Z,14Z)/24:1(15Z)/0:0); DG(20:4(5Z,8Z,11Z,14Z)/14:0/0:0); DG(20:4(5Z,8Z,11Z,14Z)/14:1(9Z)/0:0); DG(20:4(5Z,8Z,11Z,14Z)/15:0/0:0); DG(20:4(5Z,8Z,11Z,14Z)/16:0/0:0); DG(20:4(5Z,8Z,11Z,14Z)/16:1(9Z)/0:0); DG(20:4(5Z,8Z,11Z,14Z)/18:0/0:0); DG(20:4(5Z,8Z,11Z,14Z)/18:1(11Z)/0:0); DG(20:4(5Z,8Z,11Z,14Z)/18:1(9Z)/0:0); DG(20:4(5Z,8Z,11Z,14Z)/18:2(9Z,12Z)/0:0); DG(20:4(5Z,8Z,11Z,14Z)/18:3(6Z,9Z,12Z)/0:0); DG(20:4(5Z,8Z,11Z,14Z)/18:3(9Z,12Z,15Z)/0:0); DG(20:4(5Z,8Z,11Z,14Z)/18:4(6Z,9Z,12Z,15Z)/0:0); DG(20:4(5Z,8Z,11Z,14Z)/20:0/0:0); DG(20:4(5Z,8Z,11Z,14Z)/20:1(11Z)/0:0); DG(20:4(5Z,8Z,11Z,14Z)/20:2(11Z,14Z)/0:0); DG(20:4(5Z,8Z,11Z,14Z)/20:3(5Z,8Z,11Z)/0:0); DG(20:4(5Z,8Z,11Z,14Z)/20:3(8Z,11Z,14Z)/0:0); DG(20:4(5Z,8Z,11Z,14Z)/20:4(5Z,8Z,11Z,14Z)/0:0); DG(20:4(5Z,8Z,11Z,14Z)/20:4(8Z,11Z,14Z,17Z)/0:0); DG(20:4(5Z,8Z,11Z,14Z)/20:5(5Z,8Z,11Z,14Z,17Z)/0:0); DG(20:4(5Z,8Z,11Z,14Z)/22:0/0:0); DG(20:4(5Z,8Z,11Z,14Z)/22:1(13Z)/0:0); DG(20:4(5Z,8Z,11Z,14Z)/22:2(13Z,16Z)/0:0); DG(20:4(5Z,8Z,11Z,14Z)/22:4(7Z,10Z,13Z,16Z)/0:0); DG(20:4(5Z,8Z,11Z,14Z)/22:5(4Z,7Z,10Z,13Z,16Z)/0:0); DG(20:4(5Z,8Z,11Z,14Z)/22:5(7Z,10Z,13Z,16Z,19Z)/0:0); DG(20:4(5Z,8Z,11Z,14Z)/22:6(4Z,7Z,10Z,13Z,16Z,19Z)/0:0); DG(20:4(5Z,8Z,11Z,14Z)/24:0/0:0); DG(20:4(5Z,8Z,11Z,14Z)/24:1(15Z)/0:0); DG(20:4(8Z,11Z,14Z,17Z)/14:0/0:0); DG(20:4(8Z,11Z,14Z,17Z)/14:1(9Z)/0:0); DG(20:4(8Z,11Z,14Z,17Z)/15:0/0:0); DG(20:4(8Z,11Z,14Z,17Z)/16:0/0:0); DG(20:4(8Z,11Z,14Z,17Z)/16:1(9Z)/0:0); DG(20:4(8Z,11Z,14Z,17Z)/18:0/0:0); DG(20:4(8Z,11Z,14Z,17Z)/18:1(11Z)/0:0); DG(20:4(8Z,11Z,14Z,17Z)/18:1(9Z)/0:0); DG(20:4(8Z,11Z,14Z,17Z)/18:2(9Z,12Z)/0:0); DG(20:4(8Z,11Z,14Z,17Z)/18:3(6Z,9Z,12Z)/0:0); DG(20:4(8Z,11Z,14Z,17Z)/18:3(9Z,12Z,15Z)/0:0); DG(20:4(8Z,11Z,14Z,17Z)/18:4(6Z,9Z,12Z,15Z)/0:0); DG(20:4(8Z,11Z,14Z,17Z)/20:0/0:0); DG(20:4(8Z,11Z,14Z,17Z)/20:1(11Z)/0:0); DG(20:4(8Z,11Z,14Z,17Z)/20:2(11Z,14Z)/0:0); DG(20:4(8Z,11Z,14Z,17Z)/20:3(5Z,8Z,11Z)/0:0); DG(20:4(8Z,11Z,14Z,17Z)/20:3(8Z,11Z,14Z)/0:0); DG(20:4(8Z,11Z,14Z,17Z)/20:4(5Z,8Z,11Z,14Z)/0:0); DG(20:4(8Z,11Z,14Z,17Z)/20:4(8Z,11Z,14Z,17Z)/0:0); DG(20:4(8Z,11Z,14Z,17Z)/20:5(5Z,8Z,11Z,14Z,17Z)/0:0); DG(20:4(8Z,11Z,14Z,17Z)/22:0/0:0); DG(20:4(8Z,11Z,14Z,17Z)/22:1(13Z)/0:0); DG(20:4(8Z,11Z,14Z,17Z)/22:2(13Z,16Z)/0:0); DG(20:4(8Z,11Z,14Z,17Z)/22:4(7Z,10Z,13Z,16Z)/0:0); DG(20:4(8Z,11Z,14Z,17Z)/22:5(4Z,7Z,10Z,13Z,16Z)/0:0); DG(20:4(8Z,11Z,14Z,17Z)/22:5(7Z,10Z,13Z,16Z,19Z)/0:0); DG(20:4(8Z,11Z,14Z,17Z)/22:6(4Z,7Z,10Z,13Z,16Z,19Z)/0:0); DG(20:4(8Z,11Z,14Z,17Z)/24:0/0:0); DG(20:4(8Z,11Z,14Z,17Z)/24:1(15Z)/0:0); DG(20:5(5Z,8Z,11Z,14Z,17Z)/14:0/0:0); DG(20:5(5Z,8Z,11Z,14Z,17Z)/14:1(9Z)/0:0); DG(20:5(5Z,8Z,11Z,14Z,17Z)/15:0/0:0); DG(20:5(5Z,8Z,11Z,14Z,17Z)/16:0/0:0); DG(20:5(5Z,8Z,11Z,14Z,17Z)/16:1(9Z)/0:0); DG(20:5(5Z,8Z,11Z,14Z,17Z)/18:0/0:0); DG(20:5(5Z,8Z,11Z,14Z,17Z)/18:1(11Z)/0:0); DG(20:5(5Z,8Z,11Z,14Z,17Z)/18:1(9Z)/0:0); DG(20:5(5Z,8Z,11Z,14Z,17Z)/18:2(9Z,12Z)/0:0); DG(20:5(5Z,8Z,11Z,14Z,17Z)/18:3(6Z,9Z,12Z)/0:0); DG(20:5(5Z,8Z,11Z,14Z,17Z)/18:3(9Z,12Z,15Z)/0:0); DG(20:5(5Z,8Z,11Z,14Z,17Z)/18:4(6Z,9Z,12Z,15Z)/0:0); DG(20:5(5Z,8Z,11Z,14Z,17Z)/20:0/0:0); DG(20:5(5Z,8Z,11Z,14Z,17Z)/20:1(11Z)/0:0); DG(20:5(5Z,8Z,11Z,14Z,17Z)/20:2(11Z,14Z)/0:0); DG(20:5(5Z,8Z,11Z,14Z,17Z)/20:3(5Z,8Z,11Z)/0:0); DG(20:5(5Z,8Z,11Z,14Z,17Z)/20:3(8Z,11Z,14Z)/0:0); DG(20:5(5Z,8Z,11Z,14Z,17Z)/20:4(5Z,8Z,11Z,14Z)/0:0); DG(20:5(5Z,8Z,11Z,14Z,17Z)/20:4(8Z,11Z,14Z,17Z)/0:0); DG(20:5(5Z,8Z,11Z,14Z,17Z)/20:5(5Z,8Z,11Z,14Z,17Z)/0:0); DG(20:5(5Z,8Z,11Z,14Z,17Z)/22:0/0:0); DG(20:5(5Z,8Z,11Z,14Z,17Z)/22:1(13Z)/0:0); DG(20:5(5Z,8Z,11Z,14Z,17Z)/22:2(13Z,16Z)/0:0); DG(20:5(5Z,8Z,11Z,14Z,17Z)/22:4(7Z,10Z,13Z,16Z)/0:0); DG(20:5(5Z,8Z,11Z,14Z,17Z)/22:5(4Z,7Z,10Z,13Z,16Z)/0:0); DG(20:5(5Z,8Z,11Z,14Z,17Z)/22:5(7Z,10Z,13Z,16Z,19Z)/0:0); DG(20:5(5Z,8Z,11Z,14Z,17Z)/22:6(4Z,7Z,10Z,13Z,16Z,19Z)/0:0); DG(20:5(5Z,8Z,11Z,14Z,17Z)/24:0/0:0); DG(20:5(5Z,8Z,11Z,14Z,17Z)/24:1(15Z)/0:0); DG(22:0/14:0/0:0); DG(22:0/14:1(9Z)/0:0); DG(22:0/15:0/0:0); DG(22:0/16:0/0:0); DG(22:0/16:1(9Z)/0:0); DG(22:0/18:0/0:0); DG(22:0/18:1(11Z)/0:0); DG(22:0/18:1(9Z)/0:0); DG(22:0/18:2(9Z,12Z)/0:0); DG(22:0/18:3(6Z,9Z,12Z)/0:0); DG(22:0/18:3(9Z,12Z,15Z)/0:0); DG(22:0/18:4(6Z,9Z,12Z,15Z)/0:0); DG(22:0/20:0/0:0); DG(22:0/20:1(11Z)/0:0); DG(22:0/20:2(11Z,14Z)/0:0); DG(22:0/20:3(5Z,8Z,11Z)/0:0); DG(22:0/20:3(8Z,11Z,14Z)/0:0); DG(22:0/20:4(5Z,8Z,11Z,14Z)/0:0); DG(22:0/20:4(8Z,11Z,14Z,17Z)/0:0); DG(22:0/20:5(5Z,8Z,11Z,14Z,17Z)/0:0); DG(22:0/22:0/0:0); DG(22:0/22:1(13Z)/0:0); DG(22:0/22:2(13Z,16Z)/0:0); DG(22:0/22:4(7Z,10Z,13Z,16Z)/0:0); DG(22:0/22:5(4Z,7Z,10Z,13Z,16Z)/0:0); DG(22:0/22:5(7Z,10Z,13Z,16Z,19Z)/0:0); DG(22:0/22:6(4Z,7Z,10Z,13Z,16Z,19Z)/0:0); DG(22:0/24:0/0:0); DG(22:0/24:1(15Z)/0:0); DG(22:1(13Z)/14:0/0:0); DG(22:1(13Z)/14:1(9Z)/0:0); DG(22:1(13Z)/15:0/0:0); DG(22:1(13Z)/16:0/0:0); DG(22:1(13Z)/16:1(9Z)/0:0); DG(22:1(13Z)/18:0/0:0); DG(22:1(13Z)/18:1(11Z)/0:0); DG(22:1(13Z)/18:1(9Z)/0:0); DG(22:1(13Z)/18:2(9Z,12Z)/0:0); DG(22:1(13Z)/18:3(6Z,9Z,12Z)/0:0); DG(22:1(13Z)/18:3(9Z,12Z,15Z)/0:0); DG(22:1(13Z)/18:4(6Z,9Z,12Z,15Z)/0:0); DG(22:1(13Z)/20:0/0:0); DG(22:1(13Z)/20:1(11Z)/0:0); DG(22:1(13Z)/20:2(11Z,14Z)/0:0); DG(22:1(13Z)/20:3(5Z,8Z,11Z)/0:0); DG(22:1(13Z)/20:3(8Z,11Z,14Z)/0:0); DG(22:1(13Z)/20:4(5Z,8Z,11Z,14Z)/0:0); DG(22:1(13Z)/20:4(8Z,11Z,14Z,17Z)/0:0); DG(22:1(13Z)/20:5(5Z,8Z,11Z,14Z,17Z)/0:0); DG(22:1(13Z)/22:0/0:0); DG(22:1(13Z)/22:1(13Z)/0:0); DG(22:1(13Z)/22:2(13Z,16Z)/0:0); DG(22:1(13Z)/22:4(7Z,10Z,13Z,16Z)/0:0); DG(22:1(13Z)/22:5(4Z,7Z,10Z,13Z,16Z)/0:0); DG(22:1(13Z)/22:5(7Z,10Z,13Z,16Z,19Z)/0:0); DG(22:1(13Z)/22:6(4Z,7Z,10Z,13Z,16Z,19Z)/0:0); DG(22:1(13Z)/24:0/0:0); DG(22:1(13Z)/24:1(15Z)/0:0); DG(22:2(13Z,16Z)/14:0/0:0); DG(22:2(13Z,16Z)/14:1(9Z)/0:0); DG(22:2(13Z,16Z)/15:0/0:0); DG(22:2(13Z,16Z)/16:0/0:0); DG(22:2(13Z,16Z)/16:1(9Z)/0:0); DG(22:2(13Z,16Z)/18:0/0:0); DG(22:2(13Z,16Z)/18:1(11Z)/0:0); DG(22:2(13Z,16Z)/18:1(9Z)/0:0); DG(22:2(13Z,16Z)/18:2(9Z,12Z)/0:0); DG(22:2(13Z,16Z)/18:3(6Z,9Z,12Z)/0:0); DG(22:2(13Z,16Z)/18:3(9Z,12Z,15Z)/0:0); DG(22:2(13Z,16Z)/18:4(6Z,9Z,12Z,15Z)/0:0); DG(22:2(13Z,16Z)/20:0/0:0); DG(22:2(13Z,16Z)/20:1(11Z)/0:0); DG(22:2(13Z,16Z)/20:2(11Z,14Z)/0:0); DG(22:2(13Z,16Z)/20:3(5Z,8Z,11Z)/0:0); DG(22:2(13Z,16Z)/20:3(8Z,11Z,14Z)/0:0); DG(22:2(13Z,16Z)/20:4(5Z,8Z,11Z,14Z)/0:0); DG(22:2(13Z,16Z)/20:4(8Z,11Z,14Z,17Z)/0:0); DG(22:2(13Z,16Z)/20:5(5Z,8Z,11Z,14Z,17Z)/0:0); DG(22:2(13Z,16Z)/22:0/0:0); DG(22:2(13Z,16Z)/22:1(13Z)/0:0); DG(22:2(13Z,16Z)/22:2(13Z,16Z)/0:0); DG(22:2(13Z,16Z)/22:4(7Z,10Z,13Z,16Z)/0:0); DG(22:2(13Z,16Z)/22:5(4Z,7Z,10Z,13Z,16Z)/0:0); DG(22:2(13Z,16Z)/22:5(7Z,10Z,13Z,16Z,19Z)/0:0); DG(22:2(13Z,16Z)/22:6(4Z,7Z,10Z,13Z,16Z,19Z)/0:0); DG(22:2(13Z,16Z)/24:0/0:0); DG(22:2(13Z,16Z)/24:1(15Z)/0:0); DG(22:4(7Z,10Z,13Z,16Z)/14:0/0:0); DG(22:4(7Z,10Z,13Z,16Z)/14:1(9Z)/0:0); DG(22:4(7Z,10Z,13Z,16Z)/15:0/0:0); DG(22:4(7Z,10Z,13Z,16Z)/16:0/0:0); DG(22:4(7Z,10Z,13Z,16Z)/16:1(9Z)/0:0); DG(22:4(7Z,10Z,13Z,16Z)/18:0/0:0); DG(22:4(7Z,10Z,13Z,16Z)/18:1(11Z)/0:0); DG(22:4(7Z,10Z,13Z,16Z)/18:1(9Z)/0:0); DG(22:4(7Z,10Z,13Z,16Z)/18:2(9Z,12Z)/0:0); DG(22:4(7Z,10Z,13Z,16Z)/18:3(6Z,9Z,12Z)/0:0); DG(22:4(7Z,10Z,13Z,16Z)/18:3(9Z,12Z,15Z)/0:0); DG(22:4(7Z,10Z,13Z,16Z)/18:4(6Z,9Z,12Z,15Z)/0:0); DG(22:4(7Z,10Z,13Z,16Z)/20:0/0:0); DG(22:4(7Z,10Z,13Z,16Z)/20:1(11Z)/0:0); DG(22:4(7Z,10Z,13Z,16Z)/20:2(11Z,14Z)/0:0); DG(22:4(7Z,10Z,13Z,16Z)/20:3(5Z,8Z,11Z)/0:0); DG(22:4(7Z,10Z,13Z,16Z)/20:3(8Z,11Z,14Z)/0:0); DG(22:4(7Z,10Z,13Z,16Z)/20:4(5Z,8Z,11Z,14Z)/0:0); DG(22:4(7Z,10Z,13Z,16Z)/20:4(8Z,11Z,14Z,17Z)/0:0); DG(22:4(7Z,10Z,13Z,16Z)/20:5(5Z,8Z,11Z,14Z,17Z)/0:0); DG(22:4(7Z,10Z,13Z,16Z)/22:0/0:0); DG(22:4(7Z,10Z,13Z,16Z)/22:1(13Z)/0:0); DG(22:4(7Z,10Z,13Z,16Z)/22:2(13Z,16Z)/0:0); DG(22:4(7Z,10Z,13Z,16Z)/22:4(7Z,10Z,13Z,16Z)/0:0); DG(22:4(7Z,10Z,13Z,16Z)/22:5(4Z,7Z,10Z,13Z,16Z)/0:0); DG(22:4(7Z,10Z,13Z,16Z)/22:5(7Z,10Z,13Z,16Z,19Z)/0:0); DG(22:4(7Z,10Z,13Z,16Z)/22:6(4Z,7Z,10Z,13Z,16Z,19Z)/0:0); DG(22:4(7Z,10Z,13Z,16Z)/24:0/0:0); DG(22:4(7Z,10Z,13Z,16Z)/24:1(15Z)/0:0); DG(22:5(4Z,7Z,10Z,13Z,16Z)/14:0/0:0); DG(22:5(4Z,7Z,10Z,13Z,16Z)/14:1(9Z)/0:0); DG(22:5(4Z,7Z,10Z,13Z,16Z)/15:0/0:0); DG(22:5(4Z,7Z,10Z,13Z,16Z)/16:0/0:0); DG(22:5(4Z,7Z,10Z,13Z,16Z)/16:1(9Z)/0:0); DG(22:5(4Z,7Z,10Z,13Z,16Z)/18:0/0:0); DG(22:5(4Z,7Z,10Z,13Z,16Z)/18:1(11Z)/0:0); DG(22:5(4Z,7Z,10Z,13Z,16Z)/18:1(9Z)/0:0); DG(22:5(4Z,7Z,10Z,13Z,16Z)/18:2(9Z,12Z)/0:0); DG(22:5(4Z,7Z,10Z,13Z,16Z)/18:3(6Z,9Z,12Z)/0:0); DG(22:5(4Z,7Z,10Z,13Z,16Z)/18:3(9Z,12Z,15Z)/0:0); DG(22:5(4Z,7Z,10Z,13Z,16Z)/18:4(6Z,9Z,12Z,15Z)/0:0); DG(22:5(4Z,7Z,10Z,13Z,16Z)/20:0/0:0); DG(22:5(4Z,7Z,10Z,13Z,16Z)/20:1(11Z)/0:0); DG(22:5(4Z,7Z,10Z,13Z,16Z)/20:2(11Z,14Z)/0:0); DG(22:5(4Z,7Z,10Z,13Z,16Z)/20:3(5Z,8Z,11Z)/0:0); DG(22:5(4Z,7Z,10Z,13Z,16Z)/20:3(8Z,11Z,14Z)/0:0); DG(22:5(4Z,7Z,10Z,13Z,16Z)/20:4(5Z,8Z,11Z,14Z)/0:0); DG(22:5(4Z,7Z,10Z,13Z,16Z)/20:4(8Z,11Z,14Z,17Z)/0:0); DG(22:5(4Z,7Z,10Z,13Z,16Z)/20:5(5Z,8Z,11Z,14Z,17Z)/0:0); DG(22:5(4Z,7Z,10Z,13Z,16Z)/22:0/0:0); DG(22:5(4Z,7Z,10Z,13Z,16Z)/22:1(13Z)/0:0); DG(22:5(4Z,7Z,10Z,13Z,16Z)/22:2(13Z,16Z)/0:0); DG(22:5(4Z,7Z,10Z,13Z,16Z)/22:4(7Z,10Z,13Z,16Z)/0:0); DG(22:5(4Z,7Z,10Z,13Z,16Z)/22:5(4Z,7Z,10Z,13Z,16Z)/0:0); DG(22:5(4Z,7Z,10Z,13Z,16Z)/22:5(7Z,10Z,13Z,16Z,19Z)/0:0); DG(22:5(4Z,7Z,10Z,13Z,16Z)/22:6(4Z,7Z,10Z,13Z,16Z,19Z)/0:0); DG(22:5(4Z,7Z,10Z,13Z,16Z)/24:0/0:0); DG(22:5(4Z,7Z,10Z,13Z,16Z)/24:1(15Z)/0:0); DG(22:5(7Z,10Z,13Z,16Z,19Z)/14:0/0:0); DG(22:5(7Z,10Z,13Z,16Z,19Z)/14:1(9Z)/0:0); DG(22:5(7Z,10Z,13Z,16Z,19Z)/15:0/0:0); DG(22:5(7Z,10Z,13Z,16Z,19Z)/16:0/0:0); DG(22:5(7Z,10Z,13Z,16Z,19Z)/16:1(9Z)/0:0); DG(22:5(7Z,10Z,13Z,16Z,19Z)/18:0/0:0); DG(22:5(7Z,10Z,13Z,16Z,19Z)/18:1(11Z)/0:0); DG(22:5(7Z,10Z,13Z,16Z,19Z)/18:1(9Z)/0:0); DG(22:5(7Z,10Z,13Z,16Z,19Z)/18:2(9Z,12Z)/0:0); DG(22:5(7Z,10Z,13Z,16Z,19Z)/18:3(6Z,9Z,12Z)/0:0); DG(22:5(7Z,10Z,13Z,16Z,19Z)/18:3(9Z,12Z,15Z)/0:0); DG(22:5(7Z,10Z,13Z,16Z,19Z)/18:4(6Z,9Z,12Z,15Z)/0:0); DG(22:5(7Z,10Z,13Z,16Z,19Z)/20:0/0:0); DG(22:5(7Z,10Z,13Z,16Z,19Z)/20:1(11Z)/0:0); DG(22:5(7Z,10Z,13Z,16Z,19Z)/20:2(11Z,14Z)/0:0); DG(22:5(7Z,10Z,13Z,16Z,19Z)/20:3(5Z,8Z,11Z)/0:0); DG(22:5(7Z,10Z,13Z,16Z,19Z)/20:3(8Z,11Z,14Z)/0:0); DG(22:5(7Z,10Z,13Z,16Z,19Z)/20:4(5Z,8Z,11Z,14Z)/0:0); DG(22:5(7Z,10Z,13Z,16Z,19Z)/20:4(8Z,11Z,14Z,17Z)/0:0); DG(22:5(7Z,10Z,13Z,16Z,19Z)/20:5(5Z,8Z,11Z,14Z,17Z)/0:0); DG(22:5(7Z,10Z,13Z,16Z,19Z)/22:0/0:0); DG(22:5(7Z,10Z,13Z,16Z,19Z)/22:1(13Z)/0:0); DG(22:5(7Z,10Z,13Z,16Z,19Z)/22:2(13Z,16Z)/0:0); DG(22:5(7Z,10Z,13Z,16Z,19Z)/22:4(7Z,10Z,13Z,16Z)/0:0); DG(22:5(7Z,10Z,13Z,16Z,19Z)/22:5(4Z,7Z,10Z,13Z,16Z)/0:0); DG(22:5(7Z,10Z,13Z,16Z,19Z)/22:5(7Z,10Z,13Z,16Z,19Z)/0:0); DG(22:5(7Z,10Z,13Z,16Z,19Z)/22:6(4Z,7Z,10Z,13Z,16Z,19Z)/0:0); DG(22:5(7Z,10Z,13Z,16Z,19Z)/24:0/0:0); DG(22:5(7Z,10Z,13Z,16Z,19Z)/24:1(15Z)/0:0); DG(22:6(4Z,7Z,10Z,13Z,16Z,19Z)/14:0/0:0); DG(22:6(4Z,7Z,10Z,13Z,16Z,19Z)/14:1(9Z)/0:0); DG(22:6(4Z,7Z,10Z,13Z,16Z,19Z)/15:0/0:0); DG(22:6(4Z,7Z,10Z,13Z,16Z,19Z)/16:0/0:0); DG(22:6(4Z,7Z,10Z,13Z,16Z,19Z)/16:1(9Z)/0:0); DG(22:6(4Z,7Z,10Z,13Z,16Z,19Z)/18:0/0:0); DG(22:6(4Z,7Z,10Z,13Z,16Z,19Z)/18:1(11Z)/0:0); DG(22:6(4Z,7Z,10Z,13Z,16Z,19Z)/18:1(9Z)/0:0); DG(22:6(4Z,7Z,10Z,13Z,16Z,19Z)/18:2(9Z,12Z)/0:0); DG(22:6(4Z,7Z,10Z,13Z,16Z,19Z)/18:3(6Z,9Z,12Z)/0:0); DG(22:6(4Z,7Z,10Z,13Z,16Z,19Z)/18:3(9Z,12Z,15Z)/0:0); DG(22:6(4Z,7Z,10Z,13Z,16Z,19Z)/18:4(6Z,9Z,12Z,15Z)/0:0); DG(22:6(4Z,7Z,10Z,13Z,16Z,19Z)/20:0/0:0); DG(22:6(4Z,7Z,10Z,13Z,16Z,19Z)/20:1(11Z)/0:0); DG(22:6(4Z,7Z,10Z,13Z,16Z,19Z)/20:2(11Z,14Z)/0:0); DG(22:6(4Z,7Z,10Z,13Z,16Z,19Z)/20:3(5Z,8Z,11Z)/0:0); DG(22:6(4Z,7Z,10Z,13Z,16Z,19Z)/20:3(8Z,11Z,14Z)/0:0); DG(22:6(4Z,7Z,10Z,13Z,16Z,19Z)/20:4(5Z,8Z,11Z,14Z)/0:0); DG(22:6(4Z,7Z,10Z,13Z,16Z,19Z)/20:4(8Z,11Z,14Z,17Z)/0:0); DG(22:6(4Z,7Z,10Z,13Z,16Z,19Z)/20:5(5Z,8Z,11Z,14Z,17Z)/0:0); DG(22:6(4Z,7Z,10Z,13Z,16Z,19Z)/22:0/0:0); DG(22:6(4Z,7Z,10Z,13Z,16Z,19Z)/22:1(13Z)/0:0); DG(22:6(4Z,7Z,10Z,13Z,16Z,19Z)/22:2(13Z,16Z)/0:0); DG(22:6(4Z,7Z,10Z,13Z,16Z,19Z)/22:4(7Z,10Z,13Z,16Z)/0:0); DG(22:6(4Z,7Z,10Z,13Z,16Z,19Z)/22:5(4Z,7Z,10Z,13Z,16Z)/0:0); DG(22:6(4Z,7Z,10Z,13Z,16Z,19Z)/22:5(7Z,10Z,13Z,16Z,19Z)/0:0); DG(22:6(4Z,7Z,10Z,13Z,16Z,19Z)/22:6(4Z,7Z,10Z,13Z,16Z,19Z)/0:0); DG(22:6(4Z,7Z,10Z,13Z,16Z,19Z)/24:0/0:0); DG(22:6(4Z,7Z,10Z,13Z,16Z,19Z)/24:1(15Z)/0:0); DG(24:0/14:0/0:0); DG(24:0/14:1(9Z)/0:0); DG(24:0/15:0/0:0); DG(24:0/16:0/0:0); DG(24:0/16:1(9Z)/0:0); DG(24:0/18:0/0:0); DG(24:0/18:1(11Z)/0:0); DG(24:0/18:1(9Z)/0:0); DG(24:0/18:2(9Z,12Z)/0:0); DG(24:0/18:3(6Z,9Z,12Z)/0:0); DG(24:0/18:3(9Z,12Z,15Z)/0:0); DG(24:0/18:4(6Z,9Z,12Z,15Z)/0:0); DG(24:0/20:0/0:0); DG(24:0/20:1(11Z)/0:0); DG(24:0/20:2(11Z,14Z)/0:0); DG(24:0/20:3(5Z,8Z,11Z)/0:0); DG(24:0/20:3(8Z,11Z,14Z)/0:0); DG(24:0/20:4(5Z,8Z,11Z,14Z)/0:0); DG(24:0/20:4(8Z,11Z,14Z,17Z)/0:0); DG(24:0/20:5(5Z,8Z,11Z,14Z,17Z)/0:0); DG(24:0/22:0/0:0); DG(24:0/22:1(13Z)/0:0); DG(24:0/22:2(13Z,16Z)/0:0); DG(24:0/22:4(7Z,10Z,13Z,16Z)/0:0); DG(24:0/22:5(4Z,7Z,10Z,13Z,16Z)/0:0); DG(24:0/22:5(7Z,10Z,13Z,16Z,19Z)/0:0); DG(24:0/22:6(4Z,7Z,10Z,13Z,16Z,19Z)/0:0); DG(24:0/24:0/0:0); DG(24:0/24:1(15Z)/0:0); DG(24:1(15Z)/14:0/0:0); DG(24:1(15Z)/14:1(9Z)/0:0); DG(24:1(15Z)/15:0/0:0); DG(24:1(15Z)/16:0/0:0); DG(24:1(15Z)/16:1(9Z)/0:0); DG(24:1(15Z)/18:0/0:0); DG(24:1(15Z)/18:1(11Z)/0:0); DG(24:1(15Z)/18:1(9Z)/0:0); DG(24:1(15Z)/18:2(9Z,12Z)/0:0); DG(24:1(15Z)/18:3(6Z,9Z,12Z)/0:0); DG(24:1(15Z)/18:3(9Z,12Z,15Z)/0:0); DG(24:1(15Z)/18:4(6Z,9Z,12Z,15Z)/0:0); DG(24:1(15Z)/20:0/0:0); DG(24:1(15Z)/20:1(11Z)/0:0); DG(24:1(15Z)/20:2(11Z,14Z)/0:0); DG(24:1(15Z)/20:3(5Z,8Z,11Z)/0:0); DG(24:1(15Z)/20:3(8Z,11Z,14Z)/0:0); DG(24:1(15Z)/20:4(5Z,8Z,11Z,14Z)/0:0); DG(24:1(15Z)/20:4(8Z,11Z,14Z,17Z)/0:0); DG(24:1(15Z)/20:5(5Z,8Z,11Z,14Z,17Z)/0:0); DG(24:1(15Z)/22:0/0:0); DG(24:1(15Z)/22:1(13Z)/0:0); DG(24:1(15Z)/22:2(13Z,16Z)/0:0); DG(24:1(15Z)/22:4(7Z,10Z,13Z,16Z)/0:0); DG(24:1(15Z)/22:5(4Z,7Z,10Z,13Z,16Z)/0:0); DG(24:1(15Z)/22:5(7Z,10Z,13Z,16Z,19Z)/0:0); DG(24:1(15Z)/22:6(4Z,7Z,10Z,13Z,16Z,19Z)/0:0); DG(24:1(15Z)/24:0/0:0); DG(24:1(15Z)/24:1(15Z)/0:0); DG(O-16:0/18:0/0:0); DG(O-18:0/2:0/0:0)

Gene Ontology
Process: signaling pathway; signaling; intracellular signaling pathway

References
PMID 15489334